Phenylalanine, tyrosine and tryptophan biosynthesis - Agrococcus sp. SL85
KEGG pathway agrs00400
Organism: Agrococcus sp. SL85 (Prokaryotes > Bacteria > Actinomycetota > Agrococcus)
Derived from the reference map by orthology, which does not show that the pathway is active here.
Only part of this genome's gene assignments is listed here.
Class: Metabolism > Amino acid metabolism

Reactions
2-Dehydro-3-deoxy-D-arabino-heptonate 7-phosphate => 3-Dehydroquinate. 2-Dehydro-3-deoxy-D-arabino-heptonate 7-phosphate <=> 3-Dehydroquinate + Orthophosphate (R03083, EC 4.2.3.4). Catalysed by 3-dehydroquinate synthase: aroB (OVA14_11070).
